Arachidonic acid metabolism in Clostridium sp. BNL1100
Subsystem of Path2Models BMID000000140403, a genome-scale metabolic model of Clostridium sp. BNL1100. It holds 2 reactions and 1 gene.
The model assigns no subsystems; reactions are grouped by the KEGG pathway of their KEGG reaction, so a group may be only a fragment of its pathway. Arrows are two-way because the pipeline did not curate directions.

1. Glutathione: 15-HPETE oxidoreductase (MNXR17089_i), EC 1.11.1.9
   15(S)-HPETE(1-) + 2 glutathione ⇌ glutathione disulfide(2-) + H2O + 15(S)-HETE(1-)  (intracellular)
   Genes: Clo1100_0117

2. Glutathione: 5-HPETE oxidoreductase (MNXR60350_i), EC 1.11.1.9
   2 glutathione + 5(S)-HPTE ⇌ glutathione disulfide(2-) + H2O + 5-hydroxy-6E,8Z,11Z,14Z-icosatetraenoate  (intracellular)
   Genes: Clo1100_0117